Lysine metabolism in Homo sapiens
Subsystem of blankName (QuantitativeBiology/ai-hackathon-humangem), a genome-scale metabolic model of Homo sapiens. It holds 42 reactions and 49 genes.

reaction | equation | compartment | EC | gene rule | PMID
L-2-aminoadipate:2-oxoglutarate aminotransferase | 2-oxoadipate + glutamate <-> AKG + L-2-aminoadipate | cytosol | 2.6.1.39 | AADAT | 8087205
N6,N6,N6-Trimethyl-L-lysine,2-oxoglutarate:oxygen oxidoreductase (3-hydroxylating) | AKG + N6,N6,N6-trimethyl-L-lysine + O2 -> 3-hydroxy-N6,N6,N6-trimethyl-L-lysine + CO2 + succinate | cytosol | 1.14.11.8 | TMLHE | -
MAR06980 | 3-hydroxy-N6,N6,N6-trimethyl-L-lysine + H+ -> 4-trimethylammoniobutanal + glycine | cytosol | 2.1.2.1 | SHMT2 | -
4-Trimethylammoniobutanal:NAD+ 1-oxidoreductase | 4-trimethylammoniobutanal + H2O + NAD+ -> gamma-butyrobetaine + 2 H+ + NADH | cytosol | 1.2.1.47 | ALDH9A1 | -
4-Trimethylammoniobutanoate,2-oxoglutarate:oxygen oxidoreductase (3-hydroxylating) | AKG + gamma-butyrobetaine + O2 -> CO2 + L-carnitine + succinate | cytosol | 1.4.11.1 | BBOX1 | -
[procollagen]-L-lysine,2-oxoglutarate:oxygen oxidoreductase (5-hydroxylating) | [protein]-L-lysine + AKG + O2 -> CO2 + procollagen-5-hydroxy-L-lysine + succinate | cytosol | 1.14.11.4 | PLOD1 or PLOD3 or PLOD2 | -
UDP-alpha-D-galactose:procollagen-5-hydroxy-L-lysine D-galactosyltransferase | procollagen-5-hydroxy-L-lysine + UDP-galactose -> 5-(D-galactosyloxy)-L-lysine-procollagen + H+ + UDP | cytosol | 2.4.1.50 | PLOD3 or COLGALT1 or COLGALT2 | -
UDPglucose:5-(D-galactosyloxy)-L-lysine-procollagen D-glucosyltransferase | 5-(D-galactosyloxy)-L-lysine-procollagen + UDP-glucose -> 1,2-D-glucosyl-5-D-(galactosyloxy)-L-lysine-procollagen + H+ + UDP | cytosol | 2.4.1.66 | PLOD3 | -
(S)-2-amino-6-oxohexanoate hydro-lyase (spontaneous) | 1-piperideine-6-carboxylate + H+ + H2O <-> 2-aminoadipate 6-semialdehyde | cytosol | 1.14.17.1 | - | 3443096, 3443096, 7759508, 7759508, 9763470, 3443096, 7759508, 3443096, 9763470, 7759508, 3443096, 9763470, 7759508, 9763470, 3443096, 9763470, 7759508, 3443096, 3443096, 9763470, 7759508, 9763470, 7759508, 3443096, 9763470, 7759508, 3443096, 9763470, 7759508, 9763470
L-2-aminoadipate-6-semialdehyde:NAD+ 6-oxidoreductase | 2-aminoadipate 6-semialdehyde + H2O + NAD+ -> 2 H+ + L-2-aminoadipate + NADH | cytosol | 1.2.1.31 | ALDH7A1 | 2160277
L-lysine:oxygen 2-oxidoreductase (deaminating) | FAD + H2O + lysine -> 6-amino-2-oxohexanoate + FADH2 + H+ + NH3 | peroxisome | - | - | -
MAR08018 | 6-amino-2-oxohexanoate -> delta1-piperideine-2-carboxylate + H2O | peroxisome | - | - | -
L-pipecolate:NAD+ 2-oxidoreductase | delta1-piperideine-2-carboxylate + H+ + NADH -> L-pipecolate + NAD+ | peroxisome | - | - | -
L-Pipecolate:oxygen 1,6-oxidoreductase | FAD + L-pipecolate -> 1-piperideine-6-carboxylate + FADH2 + H+ | peroxisome | 1.5.3.1, 1.5.3.7 | PIPOX | -
MAR08025 | [protein]-L-lysine + SAM -> H+ + histone-N6-methyl-L-lysine + SAH | nucleus | 2.1.1.43 | (KMT2C and KMT2B) or (KMT2C and KMT2D) or SETD1A or SUV39H1 or DOT1L or EZH2 or EZH1 or NSD2 or KMT5B or ASH1L or KMT2A or KMT5C or SETDB2 or SETD1B or SETDB1 or SETD7 or NSD3 or SUV39H2 or NSD1 or SETMAR or EHMT1 or SETD2 or KMT5A or EHMT2 | -
S-Adenosyl-L-methionine:histone-L-lysine N6-methyltransferase | H+ + histone-N6-methyl-L-lysine + SAH <-> histone-L-lysine + SAM | nucleus | 2.1.1.43 | (KMT2C and KMT2B) or (KMT2C and KMT2D) or SETD1A or SUV39H1 or DOT1L or EZH2 or EZH1 or NSD2 or KMT5B or ASH1L or KMT2A or KMT5C or SETDB2 or SETD1B or SETDB1 or SETD7 or NSD3 or SUV39H2 or NSD1 or SETMAR or EHMT1 or SETD2 or KMT5A or SMYD3 or EHMT2 | -
MAR08026 | histone-N6-methyl-L-lysine + SAM -> [protein]-N6,N6-dimethyl-L-lysine + H+ + SAH | nucleus | 2.1.1.43 | (KMT2C and KMT2B) or (KMT2C and KMT2D) or SETD1A or SUV39H1 or DOT1L or EZH2 or EZH1 or NSD2 or KMT5B or ASH1L or KMT2A or KMT5C or SETDB2 or SETD1B or SETDB1 or SETD7 or NSD3 or SUV39H2 or NSD1 or SETMAR or EHMT1 or SETD2 or KMT5A or EHMT2 | -
S-adenosyl-L-methionine:cytochrome-c-L-lysine N6-methyltransferase | [protein]-N6,N6-dimethyl-L-lysine + SAM -> [protein]-N6,N6,N6-trimethyl-L-lysine + H+ + SAH | nucleus | 2.1.1.43 | (KMT2C and KMT2B) or (KMT2C and KMT2D) or SETD1A or SUV39H1 or DOT1L or EZH2 or EZH1 or NSD2 or KMT5B or ASH1L or KMT2A or KMT5C or SETDB2 or SETD1B or SETDB1 or SETD7 or NSD3 or SUV39H2 or NSD1 or SETMAR or EHMT1 or SETD2 or KMT5A or EHMT2 | -
MAR08029 | [protein]-N6,N6,N6-trimethyl-L-lysine + H2O -> H+ + N6,N6,N6-trimethyl-L-lysine + [protein] | endoplasmic reticulum | 3.4.21.89, 3.4.-.- | SPCS1 and SPCS2 and SPCS3 and SEC11A and SEC11C | -
Glycine Hydroxymethyltransferase, Mitochondrial | H+ + 3-hydroxy-N6,N6,N6-trimethyl-L-lysine -> glycine + 4-trimethylammoniobutanal | mitochondria | 2.1.2.1 | SHMT2 | 627563
Hydroxylation of 2-Oxoadipate | 2-oxoadipate + H+ + NADH <-> NAD+ + 2-Hydroxyadipic Acid | cytosol | 1.1.1.172 | - | 21962087
Hydrolysis of Acetyl-Lysine | H2O + Acetyl-L-Lysine <-> acetate + lysine | cytosol | 3.5.1.17 | - | 21962087
MAR06974 | [protein] + lysine -> [protein]-L-lysine + H2O | cytosol | - | - | -
MAR06975 | [protein]-L-lysine + SAM -> [protein]-N6-methyl-L-lysine + H+ + SAH | cytosol | 2.1.1.43 | (KMT2C and KMT2B) or (KMT2C and KMT2D) or SETD1A or SUV39H1 or DOT1L or NSD2 or KMT5B or ASH1L or KMT2A or KMT5C or SETDB2 or SETD1B or SETDB1 or SETD7 or NSD3 or SUV39H2 or NSD1 or SETMAR or EHMT1 or SETD2 or KMT5A or SMYD3 or EHMT2 | -
S-adenosyl-L-methionine:cytochrome-c-L-lysine N6-methyltransferase | [protein]-N6-methyl-L-lysine + SAM -> [protein]-N6,N6-dimethyl-L-lysine + H+ + SAH | cytosol | 2.1.1.43 | (KMT2C and KMT2B) or (KMT2C and KMT2D) or SETD1A or SUV39H1 or DOT1L or NSD2 or KMT5B or ASH1L or KMT2A or KMT5C or SETDB2 or SETD1B or SETDB1 or SETD7 or NSD3 or SUV39H2 or NSD1 or SETMAR or EHMT1 or SETD2 or KMT5A or SMYD3 or EHMT2 | -
S-adenosyl-L-methionine:cytochrome-c-L-lysine N6-methyltransferase | [protein]-N6,N6-dimethyl-L-lysine + SAM -> [protein]-N6,N6,N6-trimethyl-L-lysine + H+ + SAH | cytosol | 2.1.1.43 | (KMT2C and KMT2B) or (KMT2C and KMT2D) or SETD1A or SUV39H1 or DOT1L or NSD2 or KMT5B or ASH1L or KMT2A or KMT5C or SETDB2 or SETD1B or SETDB1 or SETD7 or NSD3 or SUV39H2 or NSD1 or SETMAR or EHMT1 or SETD2 or KMT5A or SMYD3 or EHMT2 | -
MAR06978 | [protein]-N6,N6,N6-trimethyl-L-lysine + H2O -> [protein] + H+ + N6,N6,N6-trimethyl-L-lysine | cytosol | 3.4.21.89, 3.4.-.- | SPCS1 and SPCS2 and SPCS3 and SEC11A and SEC11C | -
Formation of Homocitrulline | carbamoyl-phosphate + lysine <-> H+ + Pi + Homocitrulline | cytosol | 2.1.3.8 | - | 21962087
Acetylation of Lysine | acetyl-CoA + lysine -> CoA + H+ + Acetyl-L-Lysine | mitochondria | - | - | 21962087
N6-(L-1,3-Dicarboxypropyl)-L-lysine:NADP+ oxidoreductase (L-lysine-forming) | AKG + H+ + lysine + NADPH -> H2O + NADP+ + saccharopine | mitochondria | 1.5.1.8 | AASS | -
N6-(L-1,3-Dicarboxypropyl)-L-lysine:NAD+ oxidoreductase | H2O + NAD+ + saccharopine -> 2-aminoadipate 6-semialdehyde + glutamate + H+ + NADH | mitochondria | 1.5.1.9 | AASS or SCCPDH | 235294, 4774398
L-2-aminoadipate-6-semialdehyde:NAD+ 6-oxidoreductase | 2-aminoadipate 6-semialdehyde + H2O + NAD+ -> 2 H+ + L-2-aminoadipate + NADH | mitochondria | 1.2.1.31 | ALDH7A1 | -
L-2-aminoadipate:2-oxoglutarate aminotransferase | 2-oxoadipate + glutamate <-> AKG + L-2-aminoadipate | mitochondria | 2.6.1.39 | AADAT | 8087205
N6-(L-1,3-Dicarboxypropyl)-L-lysine:NADP+ oxidoreductase | H2O + NADP+ + saccharopine -> 2-aminoadipate 6-semialdehyde + glutamate + H+ + NADPH | mitochondria | 1.5.1.10 | AASS | 2117549
2-Oxoadipate:lipoamde 2-oxidoreductase(decarboxylating and acceptor-succinylating) | lipoamide + 2-(4-carboxy-1-hydroxybutyl)thiamine diphosphate -> S-glutaryldihydrolipoamide + thiamin-PP | mitochondria | 1.2.4.2 | (OGDH and DLST) or (DHTKD1 and DLST) | 28757203, 32160276
Glutaryl-CoA:dihydrolipoamide S-succinyltransferase | CoA + S-glutaryldihydrolipoamide -> dihydrolipoamide + glutaryl-CoA | mitochondria | 2.3.1.61 | DLST | 9620315, 28757203, 32160276
Acyl Coenzyme A Dehydrogenase for Glutaryl Coenzyme A, Forming Trans-Delta-2-Glutaryl Coenzyme A | FAD + glutaryl-CoA -> FADH2 + Trans-Delta-2-Glutaryl Coenzyme A | mitochondria | - | - | 16573641, 18348873, 16111821
Acyl Coenzyme A Dehydrogenase for Glutaryl Coenzyme A, Forming 3-Hydroxy-Glutaryl Coenzyme A | H2O + Trans-Delta-2-Glutaryl Coenzyme A -> 3-Hydroxy-Glutaryl Coenzyme A | mitochondria | - | AUH | 16573641, 18348873, 16111821
Formation of 3-Hydroxy-Glutarate | H2O + 3-Hydroxy-Glutaryl Coenzyme A -> CoA + H+ + 3-Hydroxy-Glutarate | mitochondria | - | - | 16573641, 18348873, 16111821
Formation of Glutaconyl Coenzyme A | FAD + glutaryl-CoA -> FADH2 + Glutaconyl Coenzyme A | mitochondria | - | - | 16573641, 18348873, 16111821, 15922108
Formation of Glutaconic Acid | H2O + Glutaconyl Coenzyme A -> CoA + H+ + Glutaconate | mitochondria | - | - | 16573641, 18348873, 16111821, 15922108
MAR20173 | 2-oxoadipate + H+ + thiamin-PP -> CO2 + 2-(4-carboxy-1-hydroxybutyl)thiamine diphosphate | mitochondria | 1.2.4.- | OGDH or DHTKD1 | 29752936

Genes: KMT2C, KMT2B, KMT2D, SETD1A, SUV39H1, DOT1L, EZH2, EZH1, NSD2, KMT5B, ASH1L, KMT2A, KMT5C, SETDB2, SETD1B, SETDB1, SETD7, NSD3, SUV39H2, NSD1, SETMAR, EHMT1, SETD2, KMT5A, SMYD3, EHMT2, AASS, AADAT, OGDH, DLST, DHTKD1, SCCPDH, ALDH7A1, SPCS1, SPCS2, SPCS3, SEC11A, SEC11C, TMLHE, SHMT2, ALDH9A1, BBOX1, PLOD1, PLOD3, PLOD2, COLGALT1, COLGALT2, PIPOX, AUH